One subsystem of Mada85 (Talon-Jost/SynCom), a genome-scale metabolic model of an organism or community that the file does not name: 4 reactions and 2 genes.

1. hydrogen-peroxide:hydrogen-peroxide oxidoreductase, EC 1.11.1.6, 1.11.1.21
   2 H2O2 => 2 H2O + O2  (cytosol)
   Genes: gnl_DSMZ_unitig_0_quiver_consensus_1904728_1906149

2. methanol:hydrogen-peroxide oxidoreductase, EC 1.11.1.6, 1.11.1.21
   H2O2 + Methanol => 2 H2O + Formaldehyde  (cytosol)
   Genes: gnl_DSMZ_unitig_0_quiver_consensus_1904728_1906149

3. Hydorogen-peroxide:hydrogen-peroxide oxidoreductase, EC 1.11.1.6, 1.11.1.21
   4 O2 + 2 3-Hydroxyanthranilate => 2 H+ + 2 H2O2 + 2 O2- + Cinnavalininate  (cytosol)
   Genes: gnl_DSMZ_unitig_0_quiver_consensus_1904728_1906149

4. Superoxide:superoxide oxidoreductase, EC 1.15.1.1
   2 H+ + 2 O2- => H2O2 + O2  (cytosol)
   Genes: gnl_DSMZ_unitig_0_quiver_consensus_2840746_2840162

Genes: gnl_DSMZ_unitig_0_quiver_consensus_1904728_1906149, gnl_DSMZ_unitig_0_quiver_consensus_2840746_2840162

Subsystem: superoxide radicals degradation